AGORA2 Salmonella enterica subsp enterica serovar Agona str 55 U 08: genome-scale metabolic model of Salmonella enterica subsp enterica serovar Agona str 55 U 08 (version 2.01)
AGORA2 reconstructs the metabolism of human-associated microbes: drafts from KBase/ModelSEED refined with the DEMETER pipeline (Heinken et al. 2023, PMID 36658342).

The model has 2347 reactions, 2130 metabolites and 1430 genes. Metabolites by compartment: cytosol 1714, extracellular space 208, periplasm 208.

Subsystems (reactions, genes):
- Transport, periplasmatic: 434, 0
- Exchange/demand reaction: 226, 110
- Glycerophospholipid metabolism: 206, 68
- Fatty acid synthesis: 131, 11
- Nucleotide interconversion: 83, 67
- Xenobiotics metabolism: 45, 41
- Arginine and proline metabolism: 44, 68
- Cell wall biosynthesis: 38, 40
- Glycolysis/gluconeogenesis: 36, 63
- Vitamin B12 metabolism: 36, 30
- Valine, leucine, and isoleucine metabolism: 35, 39
- Pyruvate metabolism: 33, 64
- Reactions with no subsystem: 32, 22
- Pentose phosphate pathway: 30, 54
- Lipopolysaccharide biosynthesis: 30, 32
- Methionine and cysteine metabolism: 29, 37
- Fructose and mannose metabolism: 29, 59
- Pentose and glucuronate interconversions: 28, 52
- Folate metabolism: 28, 29
- Ubiquinone and other terpenoid-quinone biosynthesis: 24, 18
- Starch and sucrose metabolism: 24, 27
- Citric acid cycle: 23, 39
- Pyrimidine synthesis: 23, 21
- Lysine metabolism: 22, 24
- Flavonoid, isoflavonoid, and polyphenol metabolism: 22, 21
- Fatty acid oxidation: 21, 19
- Tyrosine metabolism: 20, 30
- Aminosugar metabolism: 20, 29
- Glycine, serine, alanine, and threonine metabolism: 20, 35
- NAD metabolism: 20, 30
- Biotin metabolism: 19, 13
- Histidine metabolism: 19, 27
- Terpenoid backbone biosynthesis: 19, 18
- Phenylalanine metabolism: 19, 30
- Miscellaneous: 18, 29
- Peptide metabolism: 18, 9
- Inositol phosphate metabolism: 17, 21
- Purine catabolism: 17, 23
- Propanoate metabolism: 16, 35
- Pyrimidine catabolism: 16, 21
- Tryptophan metabolism: 16, 26
- Vitamin B6 metabolism: 15, 22
- Vitamin B2 metabolism: 15, 18
- Thiamine metabolism: 15, 23
- CoA synthesis: 13, 12
- Glyoxylate and dicarboxylate metabolism: 13, 37
- Glutathione metabolism: 13, 24
- Purine synthesis: 13, 13
- Glutamate metabolism: 12, 19
- Sulfur metabolism: 12, 20
- Alanine and aspartate metabolism: 12, 19
- Drug metabolism: 11, 2
- Sphingolipid metabolism: 10, 7
- Galactose metabolism: 10, 21
- Ascorbate and aldarate metabolism: 9, 16
- Butanoate metabolism: 9, 10
- Aminobenzoate degradation: 9, 11
- Heme synthesis: 9, 11
- Beta-alanine metabolism: 8, 18
- Urea cycle: 8, 20
- N-glycan degradation: 8, 9
- Others: 7, 10
- Plant polysaccharide degradation: 6, 4
- Nucleotide sugar metabolism: 6, 14
- Unassigned: 6, 14
- Methane metabolism: 5, 6
- Cholesterol metabolism: 5, 6
- O-glycan degradation: 5, 4
- Nucleotide salvage pathway: 4, 6
- Phenylpropanoid biosynthesis: 4, 2
- Steroid metabolism: 4, 6
- Squalene and cholesterol synthesis: 4, 7
- Geraniol degradation: 4, 9
- Nitrogen metabolism: 4, 4
- Vitamin A metabolism: 4, 8
- Zeatin biosynthesis: 3, 3
- Fluorobenzoate degradation: 3, 1
- Tetrahydrobiopterin metabolism: 3, 2
- Primary amine metabolism: 3, 3
- Bile acid metabolism: 3, 2
- Fatty acid biosynthesis: 3, 2
- Taurine and hypotaurine metabolism: 3, 7
- Selenoamino acid metabolism: 3, 4
- ROS detoxification: 3, 9
- Toluene degradation: 2, 3
- Atrazine degradation: 2, 2
- Benzoate degradation: 2, 3
- Oxidative phosphorylation: 2, 4
- Biosynthesis of siderophore group nonribosomal peptides: 2, 3
- Nicotine degradation: 2, 3
- tRNA Charging: 2, 3
- Xylene degradation: 2, 2
- Histone phosphorylation: 2, 5
- Limonene and pinene degradation: 2, 3
- Naphthalene degradation: 2, 2
- CoA catabolism: 2, 3
- Isoquinoline alkaloid biosynthesis: 2, 2
- Carbon fixation pathways in prokaryotes: 1, 4
- alpha-Linolenic acid metabolism: 1, 1
- Glycine, serine and threonine metabolism: 1, 1
- Phosphonate and phosphinate metabolism: 1, 1
- Transport, extracellular: 1, 0
- C5-branched dibasic acid metabolism: 1, 2
- Inorganic ion metabolism: 1, 1
- Arachidonic acid metabolism: 1, 2
- D-Arginine and D-ornithine metabolism: 1, 2
- Oxalate metabolism: 1, 2
- Cyanoamino acid metabolism: 1, 3
- Aminophosphonate metabolism: 1, 2
- Lipoate metabolism: 1, 2
- Phosphatidylinositol phosphate metabolism: 1, 1
- Carbon fixation in photosynthetic organisms: 1, 1
- Bile acid synthesis: 1, 5